Pathway: Metabolic pathways - Klebsiella pneumoniae subsp. pneumoniae HS11286 (part 3 of 11)
KEGG pathway kpm01100
Organism: Klebsiella pneumoniae subsp. pneumoniae HS11286 (Prokaryotes > Bacteria > Enterobacteria > Klebsiella)
Derived from the reference map by orthology, which does not show that the pathway is active here.

[Pimeloyl-ACP biosynthesis, BioC-BioH pathway, malonyl-ACP => pimeloyl-ACP (module M00572, complete in this genome)]
2. Malonyl-[acp] methyl ester <=> 3-Ketoglutaryl-[acp] methyl ester. Malonyl-[acp] methyl ester + Malonyl-[acyl-carrier protein] <=> 3-Ketoglutaryl-[acp] methyl ester + CO2 + Acyl-carrier protein (R10115, EC 2.3.1.179, 2.3.1.41). Catalysed by 3-oxoacyl-[acyl-carrier-protein] synthase I: KPHS_37820; 3-oxoacyl-[acyl-carrier-protein] synthase II: KPHS_19720, KPHS_27280.
3. 3-Ketoglutaryl-[acp] methyl ester <=> 3-Hydroxyglutaryl-[acp] methyl ester. 3-Ketoglutaryl-[acp] methyl ester + NADPH + H+ <=> 3-Hydroxyglutaryl-[acp] methyl ester + NADP+ (R10116, EC 1.1.1.100). Catalysed by 3-oxoacyl-[acyl-carrier protein] reductase: KPHS_09900, KPHS_14550, KPHS_19700, KPHS_26350.
4. 3-Hydroxyglutaryl-[acp] methyl ester <=> Enoylglutaryl-[acp] methyl ester. 3-Hydroxyglutaryl-[acp] methyl ester <=> Enoylglutaryl-[acp] methyl ester + H2O (R10117, EC 4.2.1.59). Catalysed by 3-hydroxyacyl-[acyl-carrier-protein] dehydratase: KPHS_09270.
5. Enoylglutaryl-[acp] methyl ester <=> Glutaryl-[acp] methyl ester. Enoylglutaryl-[acp] methyl ester + NADPH + H+ <=> Glutaryl-[acp] methyl ester + NADP+ (R10118, EC 1.3.1.10). Catalysed by enoyl-[acyl-carrier protein] reductase I: KPHS_21940.
6. Glutaryl-[acp] methyl ester <=> 3-Ketopimeloyl-[acp] methyl ester. Glutaryl-[acp] methyl ester + Malonyl-[acyl-carrier protein] <=> 3-Ketopimeloyl-[acp] methyl ester + CO2 + Acyl-carrier protein (R10119, EC 2.3.1.179, 2.3.1.41). Catalysed by 3-oxoacyl-[acyl-carrier-protein] synthase I: KPHS_37820; 3-oxoacyl-[acyl-carrier-protein] synthase II: KPHS_19720, KPHS_27280.
7. 3-Ketopimeloyl-[acp] methyl ester <=> 3-Hydroxypimeloyl-[acp] methyl ester. 3-Ketopimeloyl-[acp] methyl ester + NADPH + H+ <=> 3-Hydroxypimeloyl-[acp] methyl ester + NADP+ (R10120, EC 1.1.1.100). Catalysed by 3-oxoacyl-[acyl-carrier protein] reductase: KPHS_09900, KPHS_14550, KPHS_19700, KPHS_26350.
8. 3-Hydroxypimeloyl-[acp] methyl ester <=> Enoylpimeloyl-[acp] methyl ester. 3-Hydroxypimeloyl-[acp] methyl ester <=> Enoylpimeloyl-[acp] methyl ester + H2O (R10121, EC 4.2.1.59). Catalysed by 3-hydroxyacyl-[acyl-carrier-protein] dehydratase: KPHS_09270.
9. Enoylpimeloyl-[acp] methyl ester <=> Pimeloyl-[acyl-carrier protein] methyl ester. Enoylpimeloyl-[acp] methyl ester + NADPH + H+ <=> Pimeloyl-[acyl-carrier protein] methyl ester + NADP+ (R10122, EC 1.3.1.10). Catalysed by enoyl-[acyl-carrier protein] reductase I: KPHS_21940.
10. Pimeloyl-[acyl-carrier protein] methyl ester <=> Pimeloyl-[acyl-carrier protein]. Pimeloyl-[acyl-carrier protein] methyl ester + H2O <=> Pimeloyl-[acyl-carrier protein] + Methanol (R09725, EC 3.1.1.85). Catalysed by pimeloyl-[acyl-carrier protein] methyl ester esterase: KPHS_49340.

[Riboflavin biosynthesis, plants and bacteria, GTP => riboflavin/FMN/FAD (module M00125, complete in this genome)]
1. GTP <=> 2,5-Diamino-6-(5-phospho-D-ribosylamino)pyrimidin-4(3H)-one. GTP + 4 H2O <=> Formate + 2,5-Diamino-6-(5-phospho-D-ribosylamino)pyrimidin-4(3H)-one + 2 Orthophosphate (R00425, EC 3.5.4.25). Catalysed by GTP cyclohydrolase II: KPHS_21800.
2. 2,5-Diamino-6-(5-phospho-D-ribosylamino)pyrimidin-4(3H)-one <=> 5-Amino-6-(5'-phosphoribosylamino)uracil. 2,5-Diamino-6-(5-phospho-D-ribosylamino)pyrimidin-4(3H)-one + H2O <=> 5-Amino-6-(5'-phosphoribosylamino)uracil + Ammonia (R03459, EC 3.5.4.26). Catalysed by diaminohydroxyphosphoribosylaminopyrimidine deaminase / 5-amino-6-(5-phosphoribosylamino)uracil reductase: KPHS_11060.
3. 5-Amino-6-(5'-phosphoribosylamino)uracil <=> 5-Amino-6-(5'-phospho-D-ribitylamino)uracil. 5-Amino-6-(5'-phospho-D-ribitylamino)uracil + NADP+ <=> 5-Amino-6-(5'-phosphoribosylamino)uracil + NADPH + H+ (R03458, EC 1.1.1.193). Catalysed by diaminohydroxyphosphoribosylaminopyrimidine deaminase / 5-amino-6-(5-phosphoribosylamino)uracil reductase: KPHS_11060.
4. 5-Amino-6-(5'-phospho-D-ribitylamino)uracil <=> 5-Amino-6-(1-D-ribitylamino)uracil. 5-Amino-6-(5'-phospho-D-ribitylamino)uracil + H2O <=> 5-Amino-6-(1-D-ribitylamino)uracil + Orthophosphate (R07280, EC 3.1.3.104). Catalysed by FMN hydrolase / 5-amino-6-(5-phospho-D-ribitylamino)uracil phosphatase: KPHS_17100; FMN hydrolase / 5-amino-6-(5-phospho-D-ribitylamino)uracil phosphatase: KPHS_01560.
5. New starting compound: D-Ribulose 5-phosphate <=> L-3,4-Dihydroxybutan-2-one 4-phosphate. D-Ribulose 5-phosphate <=> L-3,4-Dihydroxybutan-2-one 4-phosphate + Formate (R07281, EC 4.1.99.12). Catalysed by 3,4-dihydroxy 2-butanone 4-phosphate synthase: KPHS_45810.
6. 5-Amino-6-(1-D-ribitylamino)uracil + L-3,4-Dihydroxybutan-2-one 4-phosphate <=> 6,7-Dimethyl-8-(D-ribityl)lumazine. 5-Amino-6-(1-D-ribitylamino)uracil + L-3,4-Dihydroxybutan-2-one 4-phosphate <=> 6,7-Dimethyl-8-(D-ribityl)lumazine + 2 H2O + Orthophosphate (R04457, EC 2.5.1.78). Catalysed by 6,7-dimethyl-8-ribityllumazine synthase: KPHS_11070.
7. 6,7-Dimethyl-8-(D-ribityl)lumazine <=> Riboflavin. 2 6,7-Dimethyl-8-(D-ribityl)lumazine <=> Riboflavin + 5-Amino-6-(1-D-ribitylamino)uracil (R00066, EC 2.5.1.9). Catalysed by riboflavin synthase: KPHS_29810.
8. Riboflavin <=> FMN. ATP + Riboflavin <=> ADP + FMN (R00549, EC 2.7.1.26). Catalysed by riboflavin kinase / FMN adenylyltransferase: KPHS_07300.
9. FMN <=> FAD. ATP + FMN <=> Diphosphate + FAD (R00161, EC 2.7.7.2). Catalysed by riboflavin kinase / FMN adenylyltransferase: KPHS_07300.

[Menaquinone biosynthesis, chorismate (+ polyprenyl-PP) => menaquinol (module M00116, complete in this genome)]
1. Chorismate <=> Isochorismate (R01717, EC 5.4.4.2). Catalysed by isochorismate synthase: KPHS_14460; menaquinone-specific isochorismate synthase: KPHS_37300.
2. Isochorismate <=> 2-Succinyl-5-enolpyruvyl-6-hydroxy-3-cyclohexene-1-carboxylate. Isochorismate + 2-Oxoglutarate <=> 2-Succinyl-5-enolpyruvyl-6-hydroxy-3-cyclohexene-1-carboxylate + CO2 (R08165, EC 2.2.1.9). Catalysed by 2-succinyl-5-enolpyruvyl-6-hydroxy-3-cyclohexene-1-carboxylate synthase: KPHS_37290.
3. 2-Succinyl-5-enolpyruvyl-6-hydroxy-3-cyclohexene-1-carboxylate <=> (1R,6R)-6-Hydroxy-2-succinylcyclohexa-2,4-diene-1-carboxylate. 2-Succinyl-5-enolpyruvyl-6-hydroxy-3-cyclohexene-1-carboxylate <=> (1R,6R)-6-Hydroxy-2-succinylcyclohexa-2,4-diene-1-carboxylate + Pyruvate (R08166, EC 4.2.99.20). Catalysed by 2-succinyl-6-hydroxy-2,4-cyclohexadiene-1-carboxylate synthase: KPHS_37280.
4. (1R,6R)-6-Hydroxy-2-succinylcyclohexa-2,4-diene-1-carboxylate <=> 2-Succinylbenzoate. 2-Succinylbenzoate + H2O <=> (1R,6R)-6-Hydroxy-2-succinylcyclohexa-2,4-diene-1-carboxylate (R04031, EC 4.2.1.113). Catalysed by o-succinylbenzoate synthase: KPHS_37260.
5. 2-Succinylbenzoate <=> 2-Succinylbenzoyl-CoA. ATP + 2-Succinylbenzoate + CoA <=> AMP + Diphosphate + 2-Succinylbenzoyl-CoA (R04030, EC 6.2.1.26). Catalysed by o-succinylbenzoate---CoA ligase: KPHS_37250.
6. 2-Succinylbenzoyl-CoA <=> 1,4-Dihydroxy-2-naphthoyl-CoA. 2-Succinylbenzoyl-CoA <=> 1,4-Dihydroxy-2-naphthoyl-CoA + H2O (R07263, EC 4.1.3.36). Catalysed by naphthoate synthase: KPHS_37270.
7. 1,4-Dihydroxy-2-naphthoyl-CoA <=> 1,4-Dihydroxy-2-naphthoate. 1,4-Dihydroxy-2-naphthoyl-CoA + H2O <=> 1,4-Dihydroxy-2-naphthoate + CoA (R07262, EC 3.1.2.28). Catalysed by 1,4-dihydroxy-2-naphthoyl-CoA hydrolase: KPHS_31480.
8. 1,4-Dihydroxy-2-naphthoate + all-trans-Polyprenyl diphosphate <=> Demethylmenaquinol. all-trans-Polyprenyl diphosphate + 1,4-Dihydroxy-2-naphthoate <=> Demethylmenaquinol + Diphosphate + CO2 (R10757, EC 2.5.1.74). Catalysed by 1,4-dihydroxy-2-naphthoate polyprenyltransferase: KPHS_00770.
9. Demethylmenaquinol <=> Menaquinol. Demethylmenaquinol + S-Adenosyl-L-methionine <=> Menaquinol + S-Adenosyl-L-homocysteine (R09736, EC 2.1.1.163). Catalysed by demethylmenaquinone methyltransferase / 2-methoxy-6-polyprenyl-1,4-benzoquinol methylase: KPHS_01740.

[Ubiquinone biosynthesis, prokaryotes, chorismate (+ polyprenyl-PP) => ubiquinol (module M00117, complete in this genome)]
1. Chorismate <=> 4-Hydroxybenzoate. 4-Hydroxybenzoate + Pyruvate <=> Chorismate (R01302, EC 4.1.3.40). Catalysed by chorismate lyase: KPHS_02620.
2. 4-Hydroxybenzoate + all-trans-Polyprenyl diphosphate <=> 4-Hydroxy-3-polyprenylbenzoate. all-trans-Polyprenyl diphosphate + 4-Hydroxybenzoate <=> 4-Hydroxy-3-polyprenylbenzoate + Diphosphate (R05000, EC 2.5.1.39). Catalysed by 4-hydroxybenzoate polyprenyltransferase: KPHS_02630.
3. 4-Hydroxy-3-polyprenylbenzoate <=> 2-Polyprenylphenol. 2-Polyprenylphenol + CO2 <=> 4-Hydroxy-3-polyprenylbenzoate (R04985, EC 4.1.1.98). Catalysed by 4-hydroxy-3-polyprenylbenzoate decarboxylase: KPHS_01830; flavin prenyltransferase: KPHS_37700, KPHS_41730.
4. 2-Polyprenylphenol <=> 2-Polyprenyl-6-hydroxyphenol. 2-Polyprenylphenol + NADPH + H+ + Oxygen <=> 2-Polyprenyl-6-hydroxyphenol + NADP+ + H2O (R08768, EC 1.14.13.240). Catalysed by 2-polyprenylphenol 6-hydroxylase: KPHS_44070.
5. 2-Polyprenyl-6-hydroxyphenol <=> 2-Polyprenyl-6-methoxyphenol. 2-Polyprenyl-6-hydroxyphenol + S-Adenosyl-L-methionine <=> 2-Polyprenyl-6-methoxyphenol + S-Adenosyl-L-homocysteine (R08769, EC 2.1.1.222). Catalysed by 2-polyprenyl-6-hydroxyphenyl methylase / 3-demethylubiquinone-9 3-methyltransferase: KPHS_37070.
6. 2-Polyprenyl-6-methoxyphenol <=> 2-Methoxy-6-all-trans-polyprenyl-1,4-benzoquinol. 2-Polyprenyl-6-methoxyphenol + Oxygen <=> 2-Methoxy-6-all-trans-polyprenyl-1,4-benzoquinol + H2O (R12658, EC 1.14.13.-). Catalysed by 2-octaprenyl-6-methoxyphenol hydroxylase: KPHS_44080.
7. 2-Methoxy-6-all-trans-polyprenyl-1,4-benzoquinol <=> 5-Methoxy-2-methyl-3-(all-trans-polyprenyl)benzene-1,4-diol. S-Adenosyl-L-methionine + 2-Methoxy-6-all-trans-polyprenyl-1,4-benzoquinol <=> S-Adenosyl-L-homocysteine + 5-Methoxy-2-methyl-3-(all-trans-polyprenyl)benzene-1,4-diol (R09737, EC 2.1.1.201). Catalysed by demethylmenaquinone methyltransferase / 2-methoxy-6-polyprenyl-1,4-benzoquinol methylase: KPHS_01740.
8. 5-Methoxy-2-methyl-3-(all-trans-polyprenyl)benzene-1,4-diol <=> 3-Demethylubiquinol. 5-Methoxy-2-methyl-3-(all-trans-polyprenyl)benzene-1,4-diol + Reduced acceptor + Oxygen <=> 3-Demethylubiquinol + Acceptor + H2O (R12067, EC 1.14.99.60). Catalysed by 3-demethoxyubiquinol 3-hydroxylase: KPHS_15270.
9. 3-Demethylubiquinol <=> Ubiquinol. S-Adenosyl-L-methionine + 3-Demethylubiquinol <=> S-Adenosyl-L-homocysteine + Ubiquinol (R12657, EC 2.1.1.64). Catalysed by 2-polyprenyl-6-hydroxyphenyl methylase / 3-demethylubiquinone-9 3-methyltransferase: KPHS_37070.

[C5 isoprenoid biosynthesis, non-mevalonate pathway (module M00096, complete in this genome)]
1. D-Glyceraldehyde 3-phosphate + Pyruvate <=> 1-Deoxy-D-xylulose 5-phosphate. Pyruvate + D-Glyceraldehyde 3-phosphate <=> 1-Deoxy-D-xylulose 5-phosphate + CO2 (R05636, EC 2.2.1.7). Catalysed by 1-deoxy-D-xylulose-5-phosphate synthase: KPHS_11120.
2. 1-Deoxy-D-xylulose 5-phosphate <=> 2-C-Methyl-D-erythritol 4-phosphate. 2-C-Methyl-D-erythritol 4-phosphate + NADP+ <=> 1-Deoxy-D-xylulose 5-phosphate + NADPH + H+ (R05688, EC 1.1.1.267). Catalysed by 1-deoxy-D-xylulose-5-phosphate reductoisomerase: KPHS_09200.
3. 2-C-Methyl-D-erythritol 4-phosphate <=> 4-(Cytidine 5'-diphospho)-2-C-methyl-D-erythritol. 2-C-Methyl-D-erythritol 4-phosphate + CTP <=> 4-(Cytidine 5'-diphospho)-2-C-methyl-D-erythritol + Diphosphate (R05633, EC 2.7.7.60). Catalysed by 2-C-methyl-D-erythritol 4-phosphate cytidylyltransferase: KPHS_41840.
4. 4-(Cytidine 5'-diphospho)-2-C-methyl-D-erythritol <=> 2-Phospho-4-(cytidine 5'-diphospho)-2-C-methyl-D-erythritol. 4-(Cytidine 5'-diphospho)-2-C-methyl-D-erythritol + ATP <=> 2-Phospho-4-(cytidine 5'-diphospho)-2-C-methyl-D-erythritol + ADP (R05634, EC 2.7.1.148). Catalysed by 4-diphosphocytidyl-2-C-methyl-D-erythritol kinase: KPHS_32360.
5. 2-Phospho-4-(cytidine 5'-diphospho)-2-C-methyl-D-erythritol <=> 2-C-Methyl-D-erythritol 2,4-cyclodiphosphate. 2-Phospho-4-(cytidine 5'-diphospho)-2-C-methyl-D-erythritol <=> 2-C-Methyl-D-erythritol 2,4-cyclodiphosphate + CMP (R05637, EC 4.6.1.12). Catalysed by 2-C-methyl-D-erythritol 2,4-cyclodiphosphate synthase: KPHS_41830.
6. 2-C-Methyl-D-erythritol 2,4-cyclodiphosphate <=> 1-Hydroxy-2-methyl-2-butenyl 4-diphosphate. 2-C-Methyl-D-erythritol 2,4-cyclodiphosphate + 2 Reduced ferredoxin <=> 1-Hydroxy-2-methyl-2-butenyl 4-diphosphate + H2O + 2 Oxidized ferredoxin (R08689, EC 1.17.7.1). Catalysed by (E)-4-hydroxy-3-methylbut-2-enyl-diphosphate synthase: KPHS_39170. Alternatively: 1-Hydroxy-2-methyl-2-butenyl 4-diphosphate + H2O + Oxidized flavodoxin <=> 2-C-Methyl-D-erythritol 2,4-cyclodiphosphate + Reduced flavodoxin (R10859, EC 1.17.7.3). Catalysed by (E)-4-hydroxy-3-methylbut-2-enyl-diphosphate synthase: KPHS_39170.
7. 1-Hydroxy-2-methyl-2-butenyl 4-diphosphate <=> Isopentenyl diphosphate. 1-Hydroxy-2-methyl-2-butenyl 4-diphosphate + 2 Reduced ferredoxin + 2 H+ <=> Isopentenyl diphosphate + 2 Oxidized ferredoxin + H2O (R05884, EC 1.17.7.4). Catalysed by 4-hydroxy-3-methylbut-2-en-1-yl diphosphate reductase: KPHS_07340.
8. Isopentenyl diphosphate <=> Dimethylallyl diphosphate (R01123, EC 5.3.3.2). Catalysed by isopentenyl-diphosphate Delta-isomerase: KPHS_43850.

[Phenylacetate degradation, phenylaxetate => acetyl-CoA/succinyl-CoA (module M00878, complete in this genome)]
1. Phenylacetic acid <=> Phenylacetyl-CoA. ATP + Phenylacetic acid + CoA <=> AMP + Diphosphate + Phenylacetyl-CoA (R02539, EC 6.2.1.30). Catalysed by phenylacetate-CoA ligase: KPHS_23790.
2. Phenylacetyl-CoA <=> 2-(1,2-Epoxy-1,2-dihydrophenyl)acetyl-CoA. Phenylacetyl-CoA + Oxygen + NADPH + H+ <=> 2-(1,2-Epoxy-1,2-dihydrophenyl)acetyl-CoA + H2O + NADP+ (R09838, EC 1.14.13.149). Catalysed by ring-1,2-phenylacetyl-CoA epoxidase subunit PaaA: KPHS_23690; ring-1,2-phenylacetyl-CoA epoxidase subunit PaaB: KPHS_23700; ring-1,2-phenylacetyl-CoA epoxidase subunit PaaC: KPHS_23710; ring-1,2-phenylacetyl-CoA epoxidase subunit PaaD: KPHS_23720; ring-1,2-phenylacetyl-CoA epoxidase subunit PaaE: KPHS_23730.
3. 2-(1,2-Epoxy-1,2-dihydrophenyl)acetyl-CoA <=> 2-Oxepin-2(3H)-ylideneacetyl-CoA (R09837, EC 5.3.3.18). Catalysed by 2-(1,2-epoxy-1,2-dihydrophenyl)acetyl-CoA isomerase: KPHS_23750.
4. 2-Oxepin-2(3H)-ylideneacetyl-CoA <=> 3-Oxo-5,6-dehydrosuberyl-CoA semialdehyde. 2-Oxepin-2(3H)-ylideneacetyl-CoA + H2O <=> 3-Oxo-5,6-dehydrosuberyl-CoA semialdehyde (R09836, EC 3.3.2.12). Catalysed by oxepin-CoA hydrolase / 3-oxo-5,6-dehydrosuberyl-CoA semialdehyde dehydrogenase: KPHS_23680.
5. 3-Oxo-5,6-dehydrosuberyl-CoA semialdehyde <=> 3-Oxo-5,6-dehydrosuberyl-CoA. 3-Oxo-5,6-dehydrosuberyl-CoA semialdehyde + NADP+ + H2O <=> 3-Oxo-5,6-dehydrosuberyl-CoA + NADPH + H+ (R09820, EC 1.2.1.91). Catalysed by oxepin-CoA hydrolase / 3-oxo-5,6-dehydrosuberyl-CoA semialdehyde dehydrogenase: KPHS_23680.
6. 3-Oxo-5,6-dehydrosuberyl-CoA <=> 5-Carboxy-2-pentenoyl-CoA. 3-Oxo-5,6-dehydrosuberyl-CoA + CoA <=> 5-Carboxy-2-pentenoyl-CoA + Acetyl-CoA (R09839, EC 2.3.1.223). Catalysed by 3-oxo-5,6-didehydrosuberyl-CoA/3-oxoadipyl-CoA thiolase: KPHS_23780; 2-(1,2-epoxy-1,2-dihydrophenyl)acetyl-CoA isomerase: KPHS_23750.
7. 5-Carboxy-2-pentenoyl-CoA <=> (3S)-3-Hydroxyadipyl-CoA. 5-Carboxy-2-pentenoyl-CoA + H2O <=> (3S)-3-Hydroxyadipyl-CoA (R06942, EC 4.2.1.17). Catalysed by enoyl-CoA hydratase: KPHS_23740; 3-hydroxyacyl-CoA dehydrogenase / enoyl-CoA hydratase / 3-hydroxybutyryl-CoA epimerase: KPHS_37920; 3-hydroxyacyl-CoA dehydrogenase / enoyl-CoA hydratase / 3-hydroxybutyryl-CoA epimerase / enoyl-CoA isomerase: KPHS_01860.
8. (3S)-3-Hydroxyadipyl-CoA <=> 3-Oxoadipyl-CoA. (3S)-3-Hydroxyadipyl-CoA + NAD+ <=> 3-Oxoadipyl-CoA + NADH + H+ (R06941, EC 1.1.1.157, 1.1.1.35). Catalysed by 3-hydroxybutyryl-CoA dehydrogenase: KPHS_23760, KPHS_30350; 3-hydroxyacyl-CoA dehydrogenase / enoyl-CoA hydratase / 3-hydroxybutyryl-CoA epimerase: KPHS_37920; 3-hydroxyacyl-CoA dehydrogenase / enoyl-CoA hydratase / 3-hydroxybutyryl-CoA epimerase / enoyl-CoA isomerase: KPHS_01860.
9. 3-Oxoadipyl-CoA <=> Succinyl-CoA. Succinyl-CoA + Acetyl-CoA <=> CoA + 3-Oxoadipyl-CoA (R00829, EC 2.3.1.16, 2.3.1.174). Catalysed by acetyl-CoA acyltransferase: KPHS_01850, KPHS_37930; 3-oxo-5,6-didehydrosuberyl-CoA/3-oxoadipyl-CoA thiolase: KPHS_23780.

[Thiamine biosynthesis, prokaryotes, AIR (+ DXP/tyrosine) => TMP/TPP (module M00127, complete in this genome)]
1. Sulfur-carrier protein <=> Adenylyl-[sulfur-carrier protein]. Sulfur-carrier protein + ATP <=> Adenylyl-[sulfur-carrier protein] + Diphosphate (R07459, EC 2.7.7.73). Catalysed by sulfur carrier protein ThiS adenylyltransferase: KPHS_02110.
2. Adenylyl-[sulfur-carrier protein] <=> Thiocarboxy-[sulfur-carrier protein]. [Enzyme]-S-sulfanylcysteine + Adenylyl-[sulfur-carrier protein] + Reduced acceptor <=> AMP + Thiocarboxy-[sulfur-carrier protein] + [Enzyme]-cysteine + Acceptor (R07461, EC 2.8.1.4). Catalysed by tRNA uracil 4-sulfurtransferase: KPHS_11150.
3. New starting compound: L-Tyrosine <=> Iminoglycine. L-Tyrosine + S-Adenosyl-L-methionine + Reduced acceptor <=> Iminoglycine + 4-Cresol + 5'-Deoxyadenosine + L-Methionine + Acceptor (R10246, EC 4.1.99.19). Catalysed by 2-iminoacetate synthase: KPHS_02080.
4. 1-Deoxy-D-xylulose 5-phosphate + Iminoglycine + Thiocarboxy-[sulfur-carrier protein] <=> 2-[(2R,5Z)-2-Carboxy-4-methylthiazol-5(2H)-ylidene]ethyl phosphate. 1-Deoxy-D-xylulose 5-phosphate + Iminoglycine + Thiocarboxy-[sulfur-carrier protein] <=> 2-[(2R,5Z)-2-Carboxy-4-methylthiazol-5(2H)-ylidene]ethyl phosphate + Sulfur-carrier protein + 2 H2O (R10247, EC 2.8.1.10). Catalysed by thiazole synthase: KPHS_02090.
5. 2-[(2R,5Z)-2-Carboxy-4-methylthiazol-5(2H)-ylidene]ethyl phosphate <=> 2-(2-Carboxy-4-methylthiazol-5-yl)ethyl phosphate. Reaction R09977. No gene is listed for this step.
6. New starting compound: Aminoimidazole ribotide <=> 4-Amino-2-methyl-5-(phosphooxymethyl)pyrimidine. Aminoimidazole ribotide + S-Adenosyl-L-methionine <=> 4-Amino-2-methyl-5-(phosphooxymethyl)pyrimidine + 5'-Deoxyadenosine + L-Methionine + Formate + CO (R03472, EC 4.1.99.17). Catalysed by phosphomethylpyrimidine synthase: KPHS_02130.
7. 4-Amino-2-methyl-5-(phosphooxymethyl)pyrimidine <=> 4-Amino-5-hydroxymethyl-2-methylpyrimidine diphosphate. ATP + 4-Amino-2-methyl-5-(phosphooxymethyl)pyrimidine <=> ADP + 4-Amino-5-hydroxymethyl-2-methylpyrimidine diphosphate (R04509, EC 2.7.4.7). Catalysed by hydroxymethylpyrimidine/phosphomethylpyrimidine kinase: KPHS_36100.
8. 4-Amino-5-hydroxymethyl-2-methylpyrimidine diphosphate + 2-(2-Carboxy-4-methylthiazol-5-yl)ethyl phosphate <=> Thiamin monophosphate. 4-Amino-5-hydroxymethyl-2-methylpyrimidine diphosphate + 2-(2-Carboxy-4-methylthiazol-5-yl)ethyl phosphate <=> Thiamin monophosphate + Diphosphate + CO2 (R10712, EC 2.5.1.3). Catalysed by thiamine-phosphate pyrophosphorylase: KPHS_02120.
9. Thiamin monophosphate <=> Thiamin diphosphate. ATP + Thiamin monophosphate <=> ADP + Thiamin diphosphate (R00617, EC 2.7.4.16). Catalysed by thiamine-monophosphate kinase: KPHS_11090.

[Deoxyribonucleotide biosynthesis, ADP/GDP/CDP/UDP => dATP/dGTP/dCTP/dUTP (module M00053, complete in this genome)]
1. ADP <=> dADP. dADP + Thioredoxin disulfide + H2O <=> Thioredoxin + ADP (R02017, EC 1.17.4.1). Catalysed by ribonucleoside-diphosphate reductase alpha chain: KPHS_37080, KPHS_40790, KPHS_p101300; ribonucleoside-diphosphate reductase beta chain: KPHS_37090, KPHS_40800, KPHS_p101290.
2. dADP <=> dATP. ATP + dADP <=> ADP + dATP (R01137, EC 2.7.4.6). Catalysed by nucleoside-diphosphate kinase: KPHS_39200.
3. New starting compound: GDP <=> dGDP. dGDP + Thioredoxin disulfide + H2O <=> GDP + Thioredoxin (R02019, EC 1.17.4.1). Catalysed by ribonucleoside-diphosphate reductase alpha chain: KPHS_37080, KPHS_40790, KPHS_p101300; ribonucleoside-diphosphate reductase beta chain: KPHS_37090, KPHS_40800, KPHS_p101290.
4. dGDP <=> dGTP. ATP + dGDP <=> ADP + dGTP (R01857, EC 2.7.4.6). Catalysed by nucleoside-diphosphate kinase: KPHS_39200.
5. New starting compound: CDP <=> dCDP. dCDP + Thioredoxin disulfide + H2O <=> Thioredoxin + CDP (R02024, EC 1.17.4.1). Catalysed by ribonucleoside-diphosphate reductase alpha chain: KPHS_37080, KPHS_40790, KPHS_p101300; ribonucleoside-diphosphate reductase beta chain: KPHS_37090, KPHS_40800, KPHS_p101290.
6. dCDP <=> dCTP. ATP + dCDP <=> ADP + dCTP (R02326, EC 2.7.4.6). Catalysed by nucleoside-diphosphate kinase: KPHS_39200.
7. New starting compound: UDP <=> dUDP. dUDP + Thioredoxin disulfide + H2O <=> Thioredoxin + UDP (R02018, EC 1.17.4.1). Catalysed by ribonucleoside-diphosphate reductase alpha chain: KPHS_37080, KPHS_40790, KPHS_p101300; ribonucleoside-diphosphate reductase beta chain: KPHS_37090, KPHS_40800, KPHS_p101290.
8. dUDP <=> dUTP. ATP + dUDP <=> ADP + dUTP (R02331, EC 2.7.4.6). Catalysed by nucleoside-diphosphate kinase: KPHS_39200.

[Gluconeogenesis, oxaloacetate => fructose-6P (module M00003, complete in this genome)]
1. Oxaloacetate <=> Phosphoenolpyruvate. ATP + Oxaloacetate <=> ADP + Phosphoenolpyruvate + CO2 (R00341, EC 4.1.1.49). Catalysed by phosphoenolpyruvate carboxykinase (ATP): KPHS_32890, KPHS_49250.
2. Phosphoenolpyruvate <=> 2-Phospho-D-glycerate. Reaction R00658 (KPHS_42000), as in step 9 of module M00001.
3. 2-Phospho-D-glycerate <=> 3-Phospho-D-glycerate. Reaction R01518 (KPHS_15910, KPHS_51160, KPHS_07030), as in step 8 of module M00001.
4. 3-Phospho-D-glycerate <=> 3-Phospho-D-glyceroyl phosphate. Reaction R01512 (KPHS_44210), as in step 7 of module M00001.
5. 3-Phospho-D-glyceroyl phosphate <=> D-Glyceraldehyde 3-phosphate. Reaction R01061 (KPHS_20800, KPHS_24060, KPHS_26520), as in step 6 of module M00001.
6. D-Glyceraldehyde 3-phosphate <=> Glycerone phosphate. Reaction R01015 (KPHS_51710), as in step 5 of module M00001.
7. Glycerone phosphate + D-Glyceraldehyde 3-phosphate <=> D-Fructose 1,6-bisphosphate. Reaction R01068 (KPHS_00470, KPHS_10870, KPHS_44200, KPHS_36090), as in step 4 of module M00001.
8. D-Fructose 1,6-bisphosphate <=> D-Fructose 6-phosphate. D-Fructose 1,6-bisphosphate + H2O <=> D-Fructose 6-phosphate + Orthophosphate (R00762, EC 3.1.3.11). Catalysed by fructose-1,6-bisphosphatase II: KPHS_51670; fructose-1,6-bisphosphatase I: KPHS_04690.

[Benzoate degradation, benzoate => catechol / methylbenzoate => methylcatechol (module M00551, complete in this genome)]
1. Benzoate <=> (1R,6S)-1,6-Dihydroxycyclohexa-2,4-diene-1-carboxylate. Benzoate + NADH + H+ + Oxygen <=> (1R,6S)-1,6-Dihydroxycyclohexa-2,4-diene-1-carboxylate + NAD+ (R05621, EC 1.14.12.10). Catalysed by benzoate/toluate 1,2-dioxygenase subunit alpha: KPHS_28420; benzoate/toluate 1,2-dioxygenase subunit beta: KPHS_28410; benzoate/toluate 1,2-dioxygenase reductase component: KPHS_28400.
2. (1R,6S)-1,6-Dihydroxycyclohexa-2,4-diene-1-carboxylate <=> Catechol. (1R,6S)-1,6-Dihydroxycyclohexa-2,4-diene-1-carboxylate + NAD+ <=> Catechol + NADH + CO2 + H+ (R00813, EC 1.3.1.25). Catalysed by dihydroxycyclohexadiene carboxylate dehydrogenase: KPHS_28390.
3. New starting compound: Toluate <=> cis-1,2-Dihydroxy-4-methylcyclohexa-3,5-diene-1-carboxylate. Toluate + Oxygen + NADH + H+ <=> cis-1,2-Dihydroxy-4-methylcyclohexa-3,5-diene-1-carboxylate + NAD+ (R05290, EC 1.14.12.-). Catalysed by benzoate/toluate 1,2-dioxygenase subunit alpha: KPHS_28420; benzoate/toluate 1,2-dioxygenase subunit beta: KPHS_28410; benzoate/toluate 1,2-dioxygenase reductase component: KPHS_28400.
4. cis-1,2-Dihydroxy-4-methylcyclohexa-3,5-diene-1-carboxylate <=> 4-Methylcatechol. cis-1,2-Dihydroxy-4-methylcyclohexa-3,5-diene-1-carboxylate + NAD+ <=> 4-Methylcatechol + CO2 + NADH + H+ (R05292, EC 1.3.1.67). Catalysed by dihydroxycyclohexadiene carboxylate dehydrogenase: KPHS_28390.
5. New starting compound: o-Toluate <=> 1,2-Dihydroxy-6-methylcyclohexa-3,5-dienecarboxylate. o-Toluate + Oxygen + NADH + H+ <=> 1,2-Dihydroxy-6-methylcyclohexa-3,5-dienecarboxylate + NAD+ (R05428, EC 1.14.12.-). Catalysed by benzoate/toluate 1,2-dioxygenase subunit alpha: KPHS_28420; benzoate/toluate 1,2-dioxygenase subunit beta: KPHS_28410; benzoate/toluate 1,2-dioxygenase reductase component: KPHS_28400.
6. 1,2-Dihydroxy-6-methylcyclohexa-3,5-dienecarboxylate <=> 2,3-Dihydroxytoluene. 1,2-Dihydroxy-6-methylcyclohexa-3,5-dienecarboxylate + NAD+ <=> 2,3-Dihydroxytoluene + NADH + CO2 + H+ (R05314, EC 1.3.1.68). Catalysed by dihydroxycyclohexadiene carboxylate dehydrogenase: KPHS_28390.
7. New starting compound: m-Methylbenzoate <=> 1,6-Dihydroxy-5-methylcyclohexa-2,4-dienecarboxylate. m-Methylbenzoate + NADH + Oxygen + H+ <=> 1,6-Dihydroxy-5-methylcyclohexa-2,4-dienecarboxylate + NAD+ (R05665, EC 1.14.12.-). Catalysed by benzoate/toluate 1,2-dioxygenase subunit alpha: KPHS_28420; benzoate/toluate 1,2-dioxygenase subunit beta: KPHS_28410; benzoate/toluate 1,2-dioxygenase reductase component: KPHS_28400.
8. 1,6-Dihydroxy-5-methylcyclohexa-2,4-dienecarboxylate <=> 2,3-Dihydroxytoluene. 1,6-Dihydroxy-5-methylcyclohexa-2,4-dienecarboxylate + NAD+ <=> 2,3-Dihydroxytoluene + CO2 + NADH + H+ (R05309, EC 1.3.1.-). Catalysed by dihydroxycyclohexadiene carboxylate dehydrogenase: KPHS_28390.

[Siroheme biosynthesis, glutamyl-tRNA => siroheme (module M00846, complete in this genome)]
1. L-Glutamyl-tRNA(Glu) <=> (S)-4-Amino-5-oxopentanoate. Reaction R04109 (KPHS_32340), as in step 2 of module M00121.
2. (S)-4-Amino-5-oxopentanoate <=> 5-Aminolevulinate. Reaction R02272 (KPHS_09030), as in step 3 of module M00121.
3. 5-Aminolevulinate <=> Porphobilinogen. Reaction R00036 (KPHS_10540), as in step 4 of module M00121.
4. Porphobilinogen <=> Hydroxymethylbilane. Reaction R00084 (KPHS_01480), as in step 5 of module M00121.
5. Hydroxymethylbilane <=> Uroporphyrinogen III. Reaction R03165 (KPHS_01470), as in step 6 of module M00121.
6. Uroporphyrinogen III <=> Precorrin 2. 2 S-Adenosyl-L-methionine + Uroporphyrinogen III <=> 2 S-Adenosyl-L-homocysteine + Precorrin 2 (R03194, EC 2.1.1.107). Catalysed by uroporphyrin-III C-methyltransferase / precorrin-2 dehydrogenase / sirohydrochlorin ferrochelatase: KPHS_41900, KPHS_49060; uroporphyrin-III C-methyltransferase: KPHS_01460.
7. Precorrin 2 <=> Sirohydrochlorin. Precorrin 2 + NAD+ <=> Sirohydrochlorin + NADH + H+ (R03947, EC 1.3.1.76). Catalysed by uroporphyrin-III C-methyltransferase / precorrin-2 dehydrogenase / sirohydrochlorin ferrochelatase: KPHS_41900, KPHS_49060.
8. Sirohydrochlorin <=> Siroheme. Siroheme + 2 H+ <=> Fe2+ + Sirohydrochlorin (R02864, EC 4.99.1.4). Catalysed by uroporphyrin-III C-methyltransferase / precorrin-2 dehydrogenase / sirohydrochlorin ferrochelatase: KPHS_41900, KPHS_49060.

[Ubiquinone biosynthesis, O2-independent, prokaryotes, chorismate (+ polyprenyl-PP) => ubiquinol (module M00989, complete in this genome)]
1. Chorismate <=> 4-Hydroxybenzoate. Reaction R01302 (KPHS_02620), as in step 1 of module M00117.
2. 4-Hydroxybenzoate + all-trans-Polyprenyl diphosphate <=> 4-Hydroxy-3-polyprenylbenzoate. Reaction R05000 (KPHS_02630), as in step 2 of module M00117.
3. 4-Hydroxy-3-polyprenylbenzoate <=> 2-Polyprenylphenol. Reaction R04985 (KPHS_01830, KPHS_37700, KPHS_41730), as in step 3 of module M00117.
4. 2-Polyprenylphenol <=> 2-Polyprenyl-6-hydroxyphenol. 2-Polyprenylphenol + Prephenate + Acceptor <=> 2-Polyprenyl-6-hydroxyphenol + Phenylpyruvate + CO2 + Reduced acceptor (R13439, EC 1.97.1.15). Catalysed by 2-(all-trans-polyprenyl)phenol 6-hydroxylase (prephenate) UbiU: KPHS_47030; 2-(all-trans-polyprenyl)phenol 6-hydroxylase (prephenate) UbiV: KPHS_47040.
5. 2-Polyprenyl-6-hydroxyphenol <=> 2-Polyprenyl-6-methoxyphenol. Reaction R08769 (KPHS_37070), as in step 5 of module M00117.
6. 2-Polyprenyl-6-methoxyphenol <=> 2-Methoxy-6-all-trans-polyprenyl-1,4-benzoquinol. 2-Polyprenyl-6-methoxyphenol + Prephenate + Acceptor <=> 2-Methoxy-6-all-trans-polyprenyl-1,4-benzoquinol + Phenylpyruvate + CO2 + Reduced acceptor (R13440, EC 1.97.1.15). Catalysed by 2-(all-trans-polyprenyl)phenol 6-hydroxylase (prephenate) UbiU: KPHS_47030; 2-(all-trans-polyprenyl)phenol 6-hydroxylase (prephenate) UbiV: KPHS_47040.
7. 2-Methoxy-6-all-trans-polyprenyl-1,4-benzoquinol <=> 5-Methoxy-2-methyl-3-(all-trans-polyprenyl)benzene-1,4-diol. Reaction R09737 (KPHS_01740), as in step 7 of module M00117.
8. 5-Methoxy-2-methyl-3-(all-trans-polyprenyl)benzene-1,4-diol <=> 3-Demethylubiquinol. 5-Methoxy-2-methyl-3-(all-trans-polyprenyl)benzene-1,4-diol + Prephenate + Acceptor <=> 3-Demethylubiquinol + Phenylpyruvate + CO2 + Reduced acceptor (R13441, EC 1.97.1.15). Catalysed by 2-(all-trans-polyprenyl)phenol 6-hydroxylase (prephenate) UbiU: KPHS_47030; 2-(all-trans-polyprenyl)phenol 6-hydroxylase (prephenate) UbiV: KPHS_47040.
9. 3-Demethylubiquinol <=> Ubiquinol. Reaction R12657 (KPHS_37070), as in step 9 of module M00117.

[PreQ1 biosynthesis, GTP => 7-Aminomethyl-7-deazaguanine (module M00988, complete in this genome)]
1. GTP <=> Formamidopyrimidine nucleoside triphosphate. Reaction R00428 (KPHS_36540), as in step 1 of module M00126.
2. Formamidopyrimidine nucleoside triphosphate <=> 2,5-Diaminopyrimidine nucleoside triphosphate. Reaction R05046 (KPHS_36540), as in step 2 of module M00126.
3. 2,5-Diaminopyrimidine nucleoside triphosphate <=> 2,5-Diamino-6-(5'-triphosphoryl-3',4'-trihydroxy-2'-oxopentyl)-amino-4-oxopyrimidine. Reaction R05048 (KPHS_36540), as in step 3 of module M00126.
4. 2,5-Diamino-6-(5'-triphosphoryl-3',4'-trihydroxy-2'-oxopentyl)-amino-4-oxopyrimidine <=> 7,8-Dihydroneopterin 3'-triphosphate. Reaction R04639 (KPHS_36540), as in step 4 of module M00126.
